Aminobenzoate degradation in Lactiplantibacillus plantarum
Subsystem of Lactobacillus plantarum strain LP3 (Tjmoutinho/Lactobacillus), a genome-scale metabolic model of Lactiplantibacillus plantarum. It holds 3 reactions and 2 genes.
The model file names no subsystems; reactions are grouped by the subsystem or pathway that their identifiers have in BiGG, VMH, KEGG or MetaCyc, so a group may be only a fragment of its pathway.

- H2O + Benzamide -> NH3 + Benzoate in the cytosol. Acylamide aminohydrolase (EC 3.5.1.4), encoded by 1590_._548_._peg_._399.
- H2O + DNTP <-> H+ + PNP + DETP in the cytosol. rxn03721 (EC 3.1.8.1), encoded by 1590_._548_._peg_._588.
- H2O + Paraoxon <-> H+ + PNP + Diethylphosphoric acid in the cytosol. rxn03837 (EC 3.1.8.1), encoded by 1590_._548_._peg_._588.